140.36 (emmamglass/Bacterial_Pathogens_GENRE_Database): Selenocompound metabolism
Organism: Borrelia hermsii
7 reactions and 11 genes.
The model file names no subsystems; reactions are grouped by the subsystem or pathway that their identifiers have in BiGG, VMH, KEGG or MetaCyc, so a group may be only a fragment of its pathway.
Gene identifiers with a prefix, such as bhr:BH0515, appear to be sequence matches in KEGG and can belong to other species.

- 3 NADPH + Selenite + 4 H+ ⇌ 3 NADP + Selenide + 3 H2O in the cytosol. Hydrogen selenide:NADP+ oxidoreductase (EC 1.8.1.-, 1.8.1.9), encoded by bhr:BH0515 or tfa:BW733_11380.
- Selenocysteine + AH2 ⇌ L-Alanine + Selenide + A in the cytosol. CHLREDRAFT_179884 aminotransferase-like protein [SP:A8JGE3_CHLRE] (EC 4.4.1.16), encoded by bhr:BH0084.
- H2O + Selenite + A ⇌ Selenate + AH2 in the cytosol. selenite:reduced acceptor oxidoreductase (EC 1.97.1.9), encoded by trb:HB776_14905.
- Selenate + ATP ⇌ PPi + Adenylylselenate in the cytosol. ATP:selenate adenylyltransferase (EC 2.7.7.4), encoded by aol:S58_11700 or aar:Acear_2132 or ahu:A6A40_03165 or rpd:RPD_1153 or paco:AACT_2993.
- Methylselenic acid + 2 NADPH + 3 H+ ⇌ Methaneselenol + 2 H2O + 2 NADP in the cytosol. methaneselenol:NADP+ oxidoreductase (EC 1.8.1.9), encoded by bhr:BH0515 or tfa:BW733_11380.
- Selenomethionine + H2O ⇌ Methaneselenol + NH3 + 2-Oxobutyrate in the cytosol. Selenomethionine methanethiol-lyase (deaminating) (EC 4.4.1.1, 4.4.1.11), encoded by cbi:CLJ_B0032.
- ATP + 2 H+ + Selenomethionine + tRNA(Met) ⇌ Selenomethionyl-tRNA(Met) + PPi + AMP in the cytosol. Selenomethionine:tRNAMet ligase (AMP-forming) (EC 6.1.1.10), encoded by bhr:BH0587.